Cardiolipin Biosynthesis CL(18:4(6Z,9Z,12Z,15Z)/18:4(6Z,9Z,12Z,15Z)/22:6(4Z,7Z,10Z,13Z,16Z,19Z)/18:1(9Z)) (SMP0220207)

Organism: Homo sapiens
Category: Metabolite Pathway / Metabolic

Description
Cardiolipin (CL) is an important component of the inner mitochondrial membrane where it constitutes about 20% of the total lipid composition. It is essential for the optimal function of numerous enzymes that are involved in mitochondrial energy metabolism (Wikipedia). Cardiolipin biosynthesis occurs mainly in the mitochondria, but there also exists an alternative synthesis route for CDP-diacylglycerol that takes place in the endoplasmic reticulum. This second route may supplement this pathway. All membrane-localized enzymes are coloured dark green in the image. First, dihydroxyacetone phosphate (or glycerone phosphate) from glycolysis is used by the cytosolic enzyme glycerol-3-phosphate dehydrogenase [NAD(+)] to synthesize sn-glycerol 3-phosphate. Second, the mitochondrial outer membrane enzyme glycerol-3-phosphate acyltransferase esterifies an acyl-group to the sn-1 position of sn-glycerol 3-phosphate to form 1-acyl-sn-glycerol 3-phosphate (lysophosphatidic acid or LPA). Third, the enzyme 1-acyl-sn-glycerol-3-phosphate acyltransferase converts LPA into phosphatidic acid (PA or 1,2-diacyl-sn-glycerol 3-phosphate) by esterifying an acyl-group to the sn-2 position of the glycerol backbone. PA is then transferred to the inner mitochondrial membrane to continue cardiolipin synthesis. Fourth, magnesium-dependent phosphatidate cytidylyltransferase catalyzes the conversion of PA into CDP-diacylglycerol. Fifth, CDP-diacylglycerol--glycerol-3-phosphate 3-phosphatidyltransferase synthesizes phosphatidylglycerophosphate (PGP). Sixth, phosphatidylglycerophosphatase and protein-tyrosine phosphatase dephosphorylates PGP to form phosphatidylglycerol (PG). Last, cardiolipin synthase catalyzes the synthesis of cardiolipin by transferring a phosphatidyl group from a second CDP-diacylglycerol to PG. It requires a divalent metal cation cofactor.

References
PMID 16678169, PMID 21173190, PMID 22409430, PMID 18238778, PMID 16460752